One subsystem of AGORA2 Eubacterium ramulus ATCC 29099, a genome-scale metabolic model of Eubacterium ramulus ATCC 29099, version 2.01: 5 reactions and 4 genes.

1. N-acetylglutamate synthase, EC 2.3.1.1
   Acetyl-CoA + L-glutamate → N-acetyl-L-glutamate(2-) + CoA + H+  (cytosol)
   Genes: g.208433.CDS.41

2. N-acetyl-g-glutamyl-phosphate reductase, EC 1.2.1.38
   2-acetamido-5-oxopentanoate + NADP+ + phosphate ⇌ N-acetyl-L-gamma-glutamyl phosphate(3-) + H+ + NADPH  (cytosol)
   Genes: g.208433.CDS.575

3. L-Glutamate 5-Semialdehyde Dehydratase (Spontaneous)
   L-Glutamate 5-semialdehyde → 1-Pyrroline-5-carboxylate + H2O + H+  (cytosol)

4. ornithine carbamoyltransferase, EC 2.1.3.3
   Carbamoyl phosphate + Ornithine ⇌ L-citrulline + H+ + phosphate  (cytosol)
   Genes: g.208433.CDS.3066

5. Ornithine Decarboxylase, EC 4.1.1.17
   H+ + Ornithine → CO2 + Putrescine  (cytosol)
   Genes: g.208433.CDS.2852

Genes: g.208433.CDS.41, g.208433.CDS.575, g.208433.CDS.3066, g.208433.CDS.2852

Subsystem: Urea cycle